Atrazine degradation in Lacticaseibacillus rhamnosus
Subsystem of Lactobacillus rhamnosus strain Lrh27 (Tjmoutinho/Lactobacillus), a genome-scale metabolic model of Lacticaseibacillus rhamnosus. It holds 4 reactions and 2 genes.
The model file names no subsystems; reactions are grouped by the subsystem or pathway that their identifiers have in BiGG, VMH, KEGG or MetaCyc, so a group may be only a fragment of its pathway.

1. rxn04779, EC 3.5.4.-
   H2O + H+ + Cyromazine ⇌ NH3 + N-Cyclopropylammeline  (cytosol)
   Genes: 47715_._159_._peg_._1834

2. rxn04780, EC 3.5.4.-
   H2O + H+ + N-Cyclopropylammeline ⇌ NH3 + N-Cyclopropylammelide  (cytosol)
   Genes: 47715_._159_._peg_._1834

3. rxn04781, EC 3.5.4.-
   H2O + H+ + N-Cyclopropylammelide ⇌ Cyanuric acid + Cyclopropylamine  (cytosol)
   Genes: 47715_._159_._peg_._1834

4. biuret amidohydrolase, EC 3.5.1.84
   H2O + Biuret ⇌ NH3 + Allophanate  (cytosol)
   Genes: 47715_._159_._peg_._388